blankName (saracardoso/Metabolic_Models): Tryptophan metabolism
Organism: Homo sapiens
14 reactions and 19 genes.

reaction | equation | compartment | EC | gene rule | PMID
MAR03164 | crotonyl-CoA + H2O → (S)-3-hydroxybutyryl-CoA | mitochondria | 4.2.1.17 | HADHA and EHHADH and ECHS1 | 1735445, 8012501, 8188243, 13295248
MAR03166 | (S)-3-hydroxybutyryl-CoA + NAD+ → acetoacetyl-CoA + H+ + NADH | mitochondria | 1.1.1.35, 1.1.1.211 | HSD17B10 and HADHA and HADH | 10231530, 10329704, 1651711, 1735445, 6773478, 7150615, 8188243, 8687463, 9553139, 8687463, 10231530
MAR03885 | acetoacetyl-CoA + CoA ⇌ 2 acetyl-CoA | mitochondria | 2.3.1.9 | ACAT1 | 10064897, 10806397, 1121274, 11330060, 15733928, 1679347, 16927236, 17236799, 1735445, 1979337, 3194209, 6131897, 6378901, 7911016, 8241273, 3709573
MAR04250 | 2-amino-3-carboxymuconate semialdehyde → H+ + H2O + quinolinate | cytosol | - | - | - Closed in the default model.
MAR08091 | 3-hydroxy-L-kynurenine + H+ → 3-hydroxykynurenamine + CO2 | cytosol | 4.1.1.28 | DDC | -
MAR08092 | 3-hydroxykynurenamine + O2 → 4,8-dihydroxyquinoline + H+ + H2O2 + NH3 | cytosol | 1.4.3.4 | MAOB or MAOA | -
MAR08563 | H2O + indole-3-acetaldehyde + NAD+ → 2 H+ + indoleacetate + NADH | mitochondria | 1.2.1.4, 1.2.1.5 | ALDH2 or ALDH1B1 or ALDH7A1 | - Closed in the default model.
MAR08564 | AKG + kynurenine → 4-(2-aminophenyl)-2,4-dioxobutanoate + glutamate | cytosol | 2.6.1.7 | AADAT or KYAT3 or KYAT1 | - Closed in the default model.
MAR08565 | 4-(2-aminophenyl)-2,4-dioxobutanoate → 4-hydroxy-2-quinolinecarboxylic acid + H2O | cytosol | - | - | - Closed in the default model.
MAR08566 | H+ + melatonin + NADPH + O2 → 6-hydroxymelatonin + H2O + NADP+ | cytosol | 1.14.14.1 | CYP1B1 or CYP1A1 or CYP1A2 or CYP2C19 | - Closed in the default model.
RE2426C | H2O + melatonin ⇌ 6-hydroxymelatonin + 2 H+ | cytosol | 3.4.21.59 | - | 12044950
RE2439C | 4 H+ + 3 melatonin + 4 O2- → 3 formyl-N-acetyl-5-methoxykynurenamine + 2 H2O | cytosol | 2.5.1.18 | - | 12044950
RE2601C | H2O + melatonin → H+ + melatonin radical | cytosol | 3.4.15.1 | - | 12044950 Closed in the default model.
RE2746C | melatonin radical → cyclic-3-hydroxymelatonin + H+ | cytosol | - | - | 12044950 Closed in the default model.

Genes: HADHA, EHHADH, ECHS1, HSD17B10, HADH, ACAT1, DDC, MAOB, MAOA, ALDH2, ALDH1B1, ALDH7A1, AADAT, KYAT3, KYAT1, CYP1B1, CYP1A1, CYP1A2, CYP2C19